# Cardiolipin Biosynthesis CL(18:1(9Z)/20:2(11Z,14Z)/20:2(11Z,14Z)/14:0) (SMP0215239)

Organism: Homo sapiens
Category: Metabolite Pathway / Metabolic

## Summary
Cardiolipin (CL) is an important component of the inner mitochondrial membrane where it constitutes about 20% of the total lipid composition. It is essential for the optimal function of numerous enzymes that are involved in mitochondrial energy metabolism (Wikipedia). Cardiolipin biosynthesis occurs mainly in the mitochondria, but there also exists an alternative synthesis route for CDP-diacylglycerol that takes place in the endoplasmic reticulum. This second route may supplement this pathway. All membrane-localized enzymes are coloured dark green in the image. First, dihydroxyacetone phosphate (or glycerone phosphate) from glycolysis is used by the cytosolic enzyme glycerol-3-phosphate dehydrogenase [NAD(+)] to synthesize sn-glycerol 3-phosphate. Second, the mitochondrial outer membrane enzyme glycerol-3-phosphate acyltransferase esterifies an acyl-group to the sn-1 position of sn-glycerol 3-phosphate to form 1-acyl-sn-glycerol 3-phosphate (lysophosphatidic acid or LPA). Third, the enzyme 1-acyl-sn-glycerol-3-phosphate acyltransferase converts LPA into phosphatidic acid (PA or 1,2-diacyl-sn-glycerol 3-phosphate) by esterifying an acyl-group to the sn-2 position of the glycerol backbone. PA is then transferred to the inner mitochondrial membrane to continue cardiolipin synthesis. Fourth, magnesium-dependent phosphatidate cytidylyltransferase catalyzes the conversion of PA into CDP-diacylglycerol. Fifth, CDP-diacylglycerol--glycerol-3-phosphate 3-phosphatidyltransferase synthesizes phosphatidylglycerophosphate (PGP). Sixth, phosphatidylglycerophosphatase and protein-tyrosine phosphatase dephosphorylates PGP to form phosphatidylglycerol (PG). Last, cardiolipin synthase catalyzes the synthesis of cardiolipin by transferring a phosphatidyl group from a second CDP-diacylglycerol to PG. It requires a divalent metal cation cofactor.

## Reactions among these elements
1. Dihydroxyacetone phosphate + NADH => Glycerol 3-phosphate + NAD; catalyst: Glycerol-3-phosphate dehydrogenase [NAD(+)], cytoplasmic (GPD1)
2. Oleoyl-CoA + Glycerol 3-phosphate => Coenzyme A + LysoPA(18:1(9Z)/0:0); catalyst: Glycerol-3-phosphate acyltransferase (GPAM), glycerol-3-phosphate acyltransferase
3. LysoPA(18:1(9Z)/0:0) + Eicosadienoyl-CoA => Coenzyme A + PA(18:1(9Z)/20:2(11Z,14Z)); catalyst: 1-Acyl-sn-glycerol-3-phosphate acyltransferase epsilon

## Proteins
Glycerol-3-phosphate dehydrogenase [NAD(+)], cytoplasmic (GPD1, P21695); 1-Acyl-sn-glycerol-3-phosphate acyltransferase epsilon (AGPAT5, Q9NUQ2); Phosphatidate cytidylyltransferase 2 (CDS2, O95674); CDP-diacylglycerol--glycerol-3-phosphate 3-phosphatidyltransferase, mitochondrial (PGS1, Q32NB8); Phosphatidylglycerophosphatase and protein-tyrosine phosphatase 1 (PTPMT1, Q8WUK0); Cardiolipin synthase (CRLS1, Q9UJA2); Glycerol-3-phosphate acyltransferase

## Genes in the diagram
GPAM

## Metabolites
Coenzyme A; Cytidine monophosphate; Cytidine triphosphate; Dihydroxyacetone phosphate; Eicosadienoyl-CoA; Glycerol 3-phosphate; Hydrogen Ion; LysoPA(18:1(9Z)/0:0); NAD; NADH; Oleoyl-CoA; PA(18:1(9Z)/20:2(11Z,14Z)); PG(16:0/16:0); Phosphate; Pyrophosphate; Water

## References
PMID 16678169, PMID 21173190, PMID 22409430, PMID 16460752, PMID 24549054, PMID 7772607, PMID 14702039, PMID 17974005